A KEGG organism pathway
Organism: Panicum virgatum (switchgrass) (Eukaryotes > Plants > Monocots > Grass family) (part 8 of 14)
Genes are placed on KEGG's reference pathway by orthology. The organism may not use every step.

Further reactions
- Pyridoxine phosphate <=> Pyridoxal phosphate. Pyridoxine phosphate + Oxygen <=> Hydrogen peroxide + Pyridoxal phosphate (R00278, EC 1.4.3.5). Catalysed by pyridoxamine 5'-phosphate oxidase: 120647565, 120687325.
- D-Glyceraldehyde 3-phosphate <=> 3-Phospho-D-glycerate. D-Glyceraldehyde 3-phosphate + NADP+ + H2O <=> 3-Phospho-D-glycerate + NADPH + H+ (R01058, EC 1.2.1.9). Catalysed by glyceraldehyde-3-phosphate dehydrogenase (NADP+): 120677324, 120712479.
- 17alpha-Hydroxyprogesterone <=> 5alpha-Pregnan-17alpha-ol-3,20-dione. 5alpha-Pregnan-17alpha-ol-3,20-dione + NADP+ <=> 17alpha-Hydroxyprogesterone + NADPH + H+ (R13215, EC 1.3.1.22). Catalysed by 3-oxo-5-alpha-steroid 4-dehydrogenase 1: 120643088.
- 2-trans,6-trans-Farnesal <=> Farnesoic acid. 2-trans,6-trans-Farnesal + NAD+ + H2O <=> Farnesoic acid + NADH + H+ (R08146, EC 1.2.1.3). Catalysed by aldehyde dehydrogenase (NAD+): 120640655, 120641383, 120643849, 120656625, 120657119, 120669652, 120682871, 120685688, 120696860, 120703420, 120710971.
- Carbamoyl phosphate <=> N-Carbamoyl-L-aspartate. Carbamoyl phosphate + L-Aspartate <=> Orthophosphate + N-Carbamoyl-L-aspartate (R01397, EC 2.1.3.2). Catalysed by aspartate carbamoyltransferase catalytic subunit: 120679407, 120711948.
- N-Carbamoyl-L-aspartate <=> (S)-Dihydroorotate. (S)-Dihydroorotate + H2O <=> N-Carbamoyl-L-aspartate (R01993, EC 3.5.2.3). Catalysed by dihydroorotase: 120672679, 120708029.
- (S)-Dihydroorotate <=> Orotate. (S)-Dihydroorotate + Quinone <=> Orotate + Hydroquinone (R01868, EC 1.3.5.2). Catalysed by dihydroorotate dehydrogenase: 120642108, 120683035.
- Orotate + 5-Phospho-alpha-D-ribose 1-diphosphate <=> Orotidine 5'-phosphate. Orotidine 5'-phosphate + Diphosphate <=> Orotate + 5-Phospho-alpha-D-ribose 1-diphosphate (R01870, EC 2.4.2.10). Catalysed by uridine monophosphate synthetase: 120673561, 120673562, 120709260.
- Orotidine 5'-phosphate <=> UMP. Orotidine 5'-phosphate <=> UMP + CO2 (R00965, EC 4.1.1.23). Catalysed by uridine monophosphate synthetase: 120673561, 120673562, 120709260.
- Starch <=> Maltodextrin. Starch + n H2O <=> (n+1) Maltodextrin (R11261, EC 3.2.1.68). Catalysed by isoamylase: 120660960, 120665591, 120679184, 120681820, 120698806.
- L-Threonine <=> 2-Oxobutanoate. L-Threonine <=> 2-Oxobutanoate + Ammonia (R00996, EC 4.3.1.19). Catalysed by threonine dehydratase: 120649995, 120690809.
- L-Tyrosine <=> Tyramine. L-Tyrosine <=> Tyramine + CO2 (R00736, EC 4.1.1.28). Catalysed by aromatic-L-amino-acid/L-tryptophan decarboxylase: 120644608, 120645130, 120645703, 120651124, 120667347, 120677273, 120677403, 120677426, 120677441, 120677829, 120684476, 120693269, 120697103, 120711361, 120713868.
- (2R)-3-Sulfolactate <=> 3-Sulfopyruvate. (2R)-3-Sulfolactate + NAD+ <=> 3-Sulfopyruvate + NADH + H+ (R07136, EC 1.1.1.37). Catalysed by malate dehydrogenase: 120642702, 120650780, 120682136, 120689027; malate dehydrogenase: 120649599, 120661916, 120664559, 120664563, 120667061, 120667062, 120678539, 120689936, 120694577, 120697770, 120697771, 120700228, 120712447.
- 8-Amino-7-(carboxyamino)nonanoate <=> Dethiobiotin. 8-Amino-7-(carboxyamino)nonanoate + ATP <=> Dethiobiotin + ADP + Orthophosphate (R12934, EC 6.3.3.3). Catalysed by bifunctional dethiobiotin synthetase / spermidine---8-amino-7-oxononanoate transaminase: 120678685, 120711920.
- N-Acetyl-alpha-D-galactosamine 1-phosphate <=> UDP-N-acetyl-D-galactosamine. UTP + N-Acetyl-alpha-D-galactosamine 1-phosphate <=> Diphosphate + UDP-N-acetyl-D-galactosamine (R10183, EC 2.7.7.83). Catalysed by UDP-N-acetylglucosamine/UDP-N-acetylgalactosamine diphosphorylase: 120641757, 120678976, 120681619, 120711760.
- Testosterone <=> Dihydrotestosterone. Dihydrotestosterone + NADP+ <=> Testosterone + NADPH + H+ (R02497, EC 1.3.1.22). Catalysed by 3-oxo-5-alpha-steroid 4-dehydrogenase 1: 120643088; 3-oxo-5-alpha-steroid 4-dehydrogenase 3 / polyprenol reductase: 120674466, 120683720.
- 1D-myo-Inositol 1,3,4,5-tetrakisphosphate <=> 1D-myo-Inositol 1,3,4-trisphosphate. 1D-myo-Inositol 1,3,4,5-tetrakisphosphate + H2O <=> 1D-myo-Inositol 1,3,4-trisphosphate + Orthophosphate (R03430, EC 3.1.3.56). Catalysed by type I inositol polyphosphate 5-phosphatase IP5P1/2: 120672524.
- 1D-myo-Inositol 1,3,4-trisphosphate <=> D-myo-Inositol 3,4-bisphosphate. 1D-myo-Inositol 1,3,4-trisphosphate + H2O <=> D-myo-Inositol 3,4-bisphosphate + Orthophosphate (R03427, EC 3.1.3.57). Catalysed by 3'(2'), 5'-bisphosphate nucleotidase / inositol polyphosphate 1-phosphatase: 120663760, 120696887, 120696890.
- 1D-myo-Inositol 3-phosphate <=> myo-Inositol. 1D-myo-Inositol 3-phosphate + H2O <=> myo-Inositol + Orthophosphate (R01187, EC 3.1.3.25). Catalysed by inositol-phosphate phosphatase / L-galactose 1-phosphate phosphatase: 120650449, 120691757; inositol-phosphate phosphatase / L-galactose 1-phosphate phosphatase / histidinol-phosphatase: 120706421.
- L-Arginine <=> Agmatine. L-Arginine <=> Agmatine + CO2 (R00566, EC 4.1.1.19). Catalysed by arginine decarboxylase: 120669874, 120702487.
- N4-Acetylaminobutanal <=> 4-Acetamidobutanoate. N4-Acetylaminobutanal + NAD+ + H2O <=> 4-Acetamidobutanoate + NADH + H+ (R05050, EC 1.2.1.3). Catalysed by aldehyde dehydrogenase (NAD+): 120640655, 120641383, 120643849, 120656625, 120657119, 120669652, 120682871, 120685688, 120696860, 120703420, 120710971; aldehyde dehydrogenase family 7 member A1: 120660777, 120679927.
- 5-Hydroxy-L-tryptophan <=> Serotonin. 5-Hydroxy-L-tryptophan <=> Serotonin + CO2 (R02701, EC 4.1.1.28). Catalysed by aromatic-L-amino-acid/L-tryptophan decarboxylase: 120644608, 120645130, 120645703, 120651124, 120667347, 120677273, 120677403, 120677426, 120677441, 120677829, 120684476, 120693269, 120697103, 120711361, 120713868.
- 3,4-Dihydroxy-L-phenylalanine <=> Dopamine. 3,4-Dihydroxy-L-phenylalanine <=> Dopamine + CO2 (R02080, EC 4.1.1.28). Catalysed by aromatic-L-amino-acid/L-tryptophan decarboxylase: 120644608, 120645130, 120645703, 120651124, 120667347, 120677273, 120677403, 120677426, 120677441, 120677829, 120684476, 120693269, 120697103, 120711361, 120713868.
- Adenylyl sulfate <=> 3'-Phosphoadenylyl sulfate. ATP + Adenylyl sulfate <=> ADP + 3'-Phosphoadenylyl sulfate (R00509, EC 2.7.1.25). Catalysed by adenylylsulfate kinase: 120645100, 120646956, 120661751, 120684578, 120690705, 120692407; 3'-phosphoadenosine 5'-phosphosulfate synthase: 120639599, 120649804, 120682070, 120690145.
- 2,5-Dioxopentanoate <=> 2-Oxoglutarate. 2,5-Dioxopentanoate + NADP+ + H2O <=> 2-Oxoglutarate + NADPH + H+ (R00264, EC 1.2.1.3). Catalysed by aldehyde dehydrogenase (NAD+): 120640655, 120641383, 120643849, 120656625, 120657119, 120669652, 120682871, 120685688, 120696860, 120703420, 120710971.
- GMP <=> Guanosine. GMP + H2O <=> Guanosine + Orthophosphate (R01227, EC 3.1.3.5). Catalysed by 5'/3'-nucleotidase: 120665614, 120665622, 120675345, 120695054, 120707802.
- Canthaxanthin <=> Phoenicoxanthin. Canthaxanthin + 2 Reduced ferredoxin + H+ + Oxygen <=> Phoenicoxanthin + 2 Oxidized ferredoxin + H2O (R07568, EC 1.14.15.24). Catalysed by beta-carotene 3-hydroxylase: 120641532, 120647483, 120683322, 120690205.
- Phoenicoxanthin <=> Astaxanthin. Phoenicoxanthin + 2 Reduced ferredoxin + H+ + Oxygen <=> Astaxanthin + 2 Oxidized ferredoxin + H2O (R07572, EC 1.14.15.24). Catalysed by beta-carotene 3-hydroxylase: 120641532, 120647483, 120683322, 120690205.
- L-Arogenate <=> L-Tyrosine. L-Arogenate + NADP+ <=> L-Tyrosine + CO2 + NADPH + H+ (R00733, EC 1.3.1.78). Catalysed by arogenate dehydrogenase (NADP+), plant: 120668758, 120668760, 120670683, 120703645, 120704437, 120704440.
- alpha-D-Glucose 6-phosphate <=> D-Glucose 1-phosphate. D-Glucose 1-phosphate <=> alpha-D-Glucose 6-phosphate (R00959, EC 5.4.2.2). Catalysed by phosphoglucomutase: 120649999, 120688235.
- Phosphatidyl-N-methylethanolamine <=> Phosphatidyl-N-dimethylethanolamine. S-Adenosyl-L-methionine + Phosphatidyl-N-methylethanolamine <=> S-Adenosyl-L-homocysteine + Phosphatidyl-N-dimethylethanolamine (R03424, EC 2.1.1.71). Catalysed by phosphatidyl-N-methylethanolamine N-methyltransferase: 120656414, 120708244.
- Phosphatidyl-N-dimethylethanolamine <=> Phosphatidylcholine. S-Adenosyl-L-methionine + Phosphatidyl-N-dimethylethanolamine <=> S-Adenosyl-L-homocysteine + Phosphatidylcholine (R01320, EC 2.1.1.71). Catalysed by phosphatidyl-N-methylethanolamine N-methyltransferase: 120656414, 120708244.
- L-Glutamate 5-semialdehyde <=> L-Glutamate. L-Glutamate 5-semialdehyde + NADP+ + H2O <=> L-Glutamate + NADPH + H+ (R13148, EC 1.2.1.88). Catalysed by 1-pyrroline-5-carboxylate dehydrogenase: 120667629, 120697999.
- D-Mannose <=> D-Mannose 6-phosphate. ATP + D-Mannose <=> ADP + D-Mannose 6-phosphate (R01326, EC 2.7.1.1). Catalysed by hexokinase: 120664875, 120668105, 120672731, 120673166, 120673970, 120675616, 120692742, 120697628, 120698077, 120700820, 120705736, 120708000, 120709214.
- Lactosylceramide <=> Globotriaosylceramide. UDP-D-galactose + Lactosylceramide <=> UDP + Globotriaosylceramide (R05960, EC 2.4.1.228). Catalysed by lactosylceramide 4-alpha-galactosyltransferase: 120642424.
- UDP-glucuronate <=> UDP-D-galacturonate (R01385, EC 5.1.3.6). Catalysed by UDP-glucuronate 4-epimerase: 120644595, 120653003, 120657444, 120661158, 120668903, 120679954, 120680182, 120680241, 120691086, 120695777, 120702857, 120712937.
- Hexadecanoic acid <=> Palmitoyl-CoA. ATP + Hexadecanoic acid + CoA <=> AMP + Palmitoyl-CoA + Diphosphate (R01280, EC 6.2.1.3). Catalysed by long-chain-fatty-acid---CoA ligase: 120643541, 120643716, 120643734, 120644688, 120649120, 120660126, 120663548, 120663695, 120664160, 120669597, 120672425, 120673387, 120675264, 120685775, 120686031, 120686553, 120687465, 120696687, 120696816, 120697358, 120702677, 120707622, 120710034.
- Ubiquinone + NADH + H+ => Ubiquinol + NAD+. Ubiquinone + NADH + H+ + 4 H+ <=> Ubiquinol + NAD+ + 4 H+ (R11945, EC 7.1.1.2). Catalysed by NADH-ubiquinone oxidoreductase chain 1: 120693847, 120694100; NADH-ubiquinone oxidoreductase chain 2: 120693837, 120694099; NADH-ubiquinone oxidoreductase chain 3: 120693848, 120693849, 120693870, 120694122, 120703472, 120703539; NADH-ubiquinone oxidoreductase chain 4: 120693831, 120694244, 120694315; NADH-ubiquinone oxidoreductase chain 5: 120693825, 120694672; NADH-ubiquinone oxidoreductase chain 6: 120673089, 120694118, 120694191; NADH dehydrogenase (ubiquinone) Fe-S protein 1: 120649991, 120691200; NADH dehydrogenase (ubiquinone) Fe-S protein 2: 120693813, 120693830; NADH dehydrogenase (ubiquinone) Fe-S protein 3: 120693840, 120693862, 120694101, 120711588; NADH dehydrogenase (ubiquinone) Fe-S protein 7: 120673580, 120707861; NADH dehydrogenase (ubiquinone) Fe-S protein 8: 120649597, 120689934; NADH dehydrogenase (ubiquinone) flavoprotein 1: 120662014, 120694686; NADH dehydrogenase (ubiquinone) flavoprotein 2: 120664983, 120698181; NAD(P)H-quinone oxidoreductase subunit 1: ndhA (11123531); NAD(P)H-quinone oxidoreductase subunit 2: ndhB (11123536), ndhB (11123593); NAD(P)H-quinone oxidoreductase subunit 3: ndhC (11123555); NAD(P)H-quinone oxidoreductase subunit 4: ndhD (11123519); NAD(P)H-quinone oxidoreductase subunit 4L: ndhE (11123521); NAD(P)H-quinone oxidoreductase subunit 5: ndhF (11123516); NAD(P)H-quinone oxidoreductase subunit 6: ndhG (11123522); NAD(P)H-quinone oxidoreductase subunit H: ndhH (11123604); NAD(P)H-quinone oxidoreductase subunit I: ndhI (11123523); NAD(P)H-quinone oxidoreductase subunit J: ndhJ (11123507); NAD(P)H-quinone oxidoreductase subunit K: ndhK (11123535).
- Ubiquinone + Succinate <=> Ubiquinol + Fumarate (R13223, EC 1.3.5.1). Catalysed by succinate dehydrogenase (ubiquinone) flavoprotein subunit: 120648482, 120678670, 120689915, 120711164; succinate dehydrogenase (ubiquinone) iron-sulfur subunit: 120658839, 120677575, 120711244.
- D-Ribose 5-phosphate <=> 5-Phospho-alpha-D-ribose 1-diphosphate. ATP + D-Ribose 5-phosphate <=> AMP + 5-Phospho-alpha-D-ribose 1-diphosphate (R01049, EC 2.7.6.1). Catalysed by ribose-phosphate pyrophosphokinase: 120654531, 120671127, 120703933, 120709035.
- (Glc)3 (GlcNAc)2 (Man)9 (PP-Dol)1 + Protein asparagine <=> Dolichyl diphosphate + (Glc)3 (GlcNAc)2 (Man)9 (Asn)1. Protein asparagine + G00008 <=> Dolichyl diphosphate + G00009 (R05976, EC 2.4.99.18). Catalysed by dolichyl-diphosphooligosaccharide---protein glycosyltransferase: 120642103, 120664891, 120673953, 120682324, 120698093, 120708022; dolichyl-diphosphooligosaccharide---protein glycosyltransferase subunit 1 (ribophorin I): 120647446, 120662008, 120670736, 120693246, 120702638; dolichyl-diphosphooligosaccharide---protein glycosyltransferase subunit 2 (ribophorin II): 120673289, 120709014; dolichyl-diphosphooligosaccharide---protein glycosyltransferase subunit DAD1/OST2: 120650916, 120671051, 120692225, 120702376; dolichyl-diphosphooligosaccharide---protein glycosyltransferase subunit 3/6: 120650530, 120689529; dolichyl-diphosphooligosaccharide---protein glycosyltransferase subunit DDOST/WBP1: 120659790, 120667707.
- ADP + Orthophosphate <=> ATP + H2O. ATP + H2O <=> ADP + Orthophosphate (R00086, EC 3.6.1.15, 3.6.1.5). Catalysed by apyrase: 120652209, 120677730, 120689802, 120712452; nucleoside-triphosphatase: 120647428; apyrase: 120640972, 120643891, 120643954, 120643955, 120643957, 120652492, 120662197, 120686063, 120688382, 120694878.
- Plastoquinol + Oxidized plastocyanin => Plastoquinone + Reduced plastocyanin. Plastoquinol + 2 Oxidized plastocyanin + 2 H+ <=> Plastoquinone + 2 Reduced plastocyanin + 4 H+ (R03817, EC 7.1.1.6). Catalysed by cytochrome b6-f complex iron-sulfur subunit: 120655269, 120696403.
- Plastoquinone + H2O => Plastoquinol + Oxygen. 2 H2O + 2 Plastoquinone + 4 hn <=> Oxygen + 2 Plastoquinol (R09503, EC 1.10.3.9). Catalysed by photosystem II P680 reaction center D1 protein: psbA (11123618); photosystem II P680 reaction center D2 protein: psbD (11123626), 120693841.
- Reduced plastocyanin + Oxidized ferredoxin => Oxidized plastocyanin + Reduced ferredoxin. Reduced plastocyanin + Oxidized ferredoxin + hn <=> Oxidized plastocyanin + Reduced ferredoxin (R09542, EC 1.97.1.12). Catalysed by photosystem I P700 chlorophyll a apoprotein A1: psaA (11123548); photosystem I P700 chlorophyll a apoprotein A2: psaB (11123547); photosystem I iron-sulfur center: psaC (11123520).
- D-Ribose 5-phosphate + D-Glyceraldehyde 3-phosphate + L-Glutamine <=> Pyridoxal phosphate. D-Ribose 5-phosphate + D-Glyceraldehyde 3-phosphate + L-Glutamine <=> Pyridoxal phosphate + L-Glutamate + 3 H2O + Orthophosphate (R10089, EC 4.3.3.6). Catalysed by pyridoxal 5'-phosphate synthase pdxS subunit: 120645331, 120659653, 120685277, 120687270; pyridoxal 5'-phosphate synthase pdxT subunit: 120654552, 120711832.
- L-Lysine <=> N6-(L-1,3-Dicarboxypropyl)-L-lysine. N6-(L-1,3-Dicarboxypropyl)-L-lysine + NADP+ + H2O <=> L-Lysine + 2-Oxoglutarate + NADPH + H+ (R00716, EC 1.5.1.8). Catalysed by alpha-aminoadipic semialdehyde synthase: 120644250, 120657403.
- N6-(L-1,3-Dicarboxypropyl)-L-lysine <=> L-2-Aminoadipate 6-semialdehyde. N6-(L-1,3-Dicarboxypropyl)-L-lysine + NAD+ + H2O <=> L-Glutamate + L-2-Aminoadipate 6-semialdehyde + NADH + H+ (R02313, EC 1.5.1.9). Catalysed by alpha-aminoadipic semialdehyde synthase: 120644250, 120657403.
- L-2-Aminoadipate 6-semialdehyde <=> L-2-Aminoadipate. L-2-Aminoadipate 6-semialdehyde + NAD+ + H2O <=> L-2-Aminoadipate + NADH + H+ (R03102, EC 1.2.1.31). Catalysed by aldehyde dehydrogenase family 7 member A1: 120660777, 120679927.
- L-2-Aminoadipate 6-semialdehyde <=> L-2-Aminoadipate. L-2-Aminoadipate 6-semialdehyde + NADP+ + H2O <=> L-2-Aminoadipate + NADPH + H+ (R03103, EC 1.2.1.31). Catalysed by aldehyde dehydrogenase family 7 member A1: 120660777, 120679927.
- 2-Oxoadipate <=> Glutaryl-CoA. 2-Oxoadipate + CoA + NAD+ <=> Glutaryl-CoA + CO2 + NADH + H+ (R01933, EC 1.2.1.-). Catalysed by dihydrolipoyl dehydrogenase: 120667258, 120667284, 120673181, 120674237, 120697498, 120697513, 120706801, 120706830; 2-oxoglutarate dehydrogenase E2 component (dihydrolipoamide succinyltransferase): 120640774, 120682221.
- Malonyl-[acyl-carrier protein] + Hexadecanoyl-[acp] <=> 3-Oxostearoyl-[acp]. Hexadecanoyl-[acp] + Malonyl-[acyl-carrier protein] <=> 3-Oxostearoyl-[acp] + Acyl-carrier protein + CO2 (R07762, EC 2.3.1.179). Catalysed by 3-oxoacyl-[acyl-carrier-protein] synthase II: 120641132, 120641546, 120649160, 120652111, 120654979, 120659028, 120661831, 120670173, 120682815, 120688077, 120694485, 120695605, 120702909.
- 3-Oxostearoyl-[acp] <=> (3R)-3-Hydroxyoctadecanoyl-[acyl-carrier protein]. 3-Oxostearoyl-[acp] + NADPH + H+ <=> (3R)-3-Hydroxyoctadecanoyl-[acyl-carrier protein] + NADP+ (R07763, EC 1.1.1.100). Catalysed by 3-oxoacyl-[acyl-carrier protein] reductase: 120640680, 120644839, 120650887, 120650888, 120655792, 120657467, 120660167, 120662835, 120663042, 120682615, 120689215, 120689655, 120689656, 120689657, 120702770, 120706272.
- (3R)-3-Hydroxyoctadecanoyl-[acyl-carrier protein] <=> (2E)-Octadecenoyl-[acp]. (3R)-3-Hydroxyoctadecanoyl-[acyl-carrier protein] <=> (2E)-Octadecenoyl-[acp] + H2O (R07764, EC 2.3.1.-, 4.2.1.-). Catalysed by 3-hydroxyacyl-[acyl-carrier-protein] dehydratase: 120665366, 120679134, 120698576, 120711805.
- (2E)-Octadecenoyl-[acp] <=> Octadecanoyl-[acyl-carrier protein]. (2E)-Octadecenoyl-[acp] + NADH + H+ <=> Octadecanoyl-[acyl-carrier protein] + NAD+ (R07765, EC 1.3.1.9). Catalysed by enoyl-[acyl-carrier protein] reductase I: 120660159, 120673796, 120679230, 120712057.
- Octadecanoyl-[acyl-carrier protein] <=> Octadecanoic acid. Octadecanoyl-[acyl-carrier protein] + H2O <=> Acyl-carrier protein + Octadecanoic acid (R08163, EC 3.1.2.14). Catalysed by fatty acyl-ACP thioesterase A: 120661167, 120667477, 120695788.
- Octanoyl-[acp] <=> Octanoic acid. Octanoyl-[acp] + H2O <=> Acyl-carrier protein + Octanoic acid (R08157, EC 3.1.2.21). Catalysed by fatty acyl-ACP thioesterase B: 120655062, 120658086, 120668927, 120669896, 120671047, 120686506, 120702572, 120703818.
- Decanoyl-[acp] <=> Decanoic acid. Decanoyl-[acp] + H2O <=> Acyl-carrier protein + Decanoic acid (R08158, EC 3.1.2.21). Catalysed by fatty acyl-ACP thioesterase B: 120655062, 120658086, 120668927, 120669896, 120671047, 120686506, 120702572, 120703818.
- Tetradecanoyl-[acp] <=> Tetradecanoic acid. Tetradecanoyl-[acp] + H2O <=> Acyl-carrier protein + Tetradecanoic acid (R08159, EC 3.1.2.14). Catalysed by fatty acyl-ACP thioesterase B: 120655062, 120658086, 120668927, 120669896, 120671047, 120686506, 120702572, 120703818.
- Hexadecanoyl-[acp] <=> Hexadecanoic acid. Hexadecanoyl-[acp] + H2O <=> Acyl-carrier protein + Hexadecanoic acid (R01706, EC 3.1.2.14). Catalysed by fatty acyl-ACP thioesterase B: 120655062, 120658086, 120668927, 120669896, 120671047, 120686506, 120702572, 120703818.
- Hexadecanoic acid <=> Palmitoyl-CoA. Palmitoyl-CoA + H2O <=> CoA + Hexadecanoic acid (R01274, EC 3.1.2.2, 3.1.2.22). Catalysed by acyl-coenzyme A thioesterase 1/2/4: 120641405, 120641406, 120681452; palmitoyl-protein thioesterase: 120647651, 120651661, 120688170, 120692286.
- Palmitoyl-CoA + Retinol <=> CoA + Retinyl palmitate (R02367, EC 2.3.1.76). Catalysed by diacylglycerol O-acyltransferase 1: 120664349, 120670509, 120697657, 120704879.
- Retinol <=> Retinal. Retinol + NAD+ <=> Retinal + NADH + H+ (R02124, EC 1.1.1.1). Catalysed by alcohol dehydrogenase: 120651323, 120656577, 120710137; S-(hydroxymethyl)glutathione dehydrogenase / alcohol dehydrogenase: 120643854, 120646207, 120647039, 120648238, 120648879, 120657593, 120661875, 120689855, 120692163, 120692814, 120692815, 120694523.
- Links beta-Carotene and Zeaxanthin. beta-Carotene + 4 Reduced ferredoxin + 2 H+ + 2 Oxygen <=> Zeaxanthin + 4 Oxidized ferredoxin + 2 H2O (R09747, EC 1.14.15.24). Catalysed by beta-carotene 3-hydroxylase: 120641532, 120647483, 120683322, 120690205.
- Links Retinol and Retinyl ester. Acyl-CoA + Retinol <=> CoA + Retinyl ester (R02366, EC 2.3.1.76). Catalysed by diacylglycerol O-acyltransferase 1: 120664349, 120670509, 120697657, 120704879.
- 11-cis-Retinol <=> 11-cis-Retinyl palmitate. Palmitoyl-CoA + 11-cis-Retinol <=> CoA + 11-cis-Retinyl palmitate (R08381, EC 2.3.1.76). Catalysed by diacylglycerol O-acyltransferase 1: 120664349, 120670509, 120697657, 120704879.
- Retinol <=> Retinal. Retinol + NADP+ <=> Retinal + NADPH + H+ (R08379, EC 1.1.1.300, 1.1.1.-). Catalysed by dehydrogenase/reductase SDR family member 4: 120666065, 120699319.
- Hexadecanoic acid <=> 16-Hydroxypalmitate. Hexadecanoic acid + [Reduced NADPH---hemoprotein reductase] + Oxygen <=> 16-Hydroxypalmitate + [Oxidized NADPH---hemoprotein reductase] + H2O (R09451, EC 1.14.14.80, 1.14.-.-). Catalysed by fatty acid omega-hydroxylase: 120641415, 120656741, 120682543, 120711965; long-chain fatty acid omega-monooxygenase: 120647176, 120692139.
- CoA <=> Acyl-carrier protein. CoA + Apo-[acyl-carrier protein] <=> Adenosine 3',5'-bisphosphate + Acyl-carrier protein (R01625, EC 2.7.8.-). Catalysed by 4'-phosphopantetheinyl transferase: 120643486, 120663515, 120665562, 120679071, 120686537, 120696636, 120711887.
- Pantetheine 4'-phosphate <=> Dephospho-CoA. Dephospho-CoA + H2O <=> Pantetheine 4'-phosphate + AMP (R03036, EC 3.6.1.9). Catalysed by ectonucleotide pyrophosphatase/phosphodiesterase family member 1/3: 120673643.
- Hexadecanoyl-[acp] <=> Hexadecenoyl-[acyl-carrier protein]. Hexadecanoyl-[acp] + 2 Reduced ferredoxin + Oxygen + 2 H+ <=> Hexadecenoyl-[acyl-carrier protein] + 2 Oxidized ferredoxin + 2 H2O (R08161, EC 1.14.19.2). Catalysed by acyl-[acyl-carrier protein] desaturase: 120640701, 120647970, 120651333, 120651498, 120655799, 120661183, 120668515, 120672264, 120674416, 120677910, 120681922, 120687494, 120692605, 120692972, 120702702, 120704270, 120708870, 120709071, 120713915.
- Hexadecenoyl-[acyl-carrier protein] <=> (9Z)-Hexadecenoic acid. Hexadecenoyl-[acyl-carrier protein] + H2O <=> Acyl-carrier protein + (9Z)-Hexadecenoic acid (R08162, EC 3.1.2.14). Catalysed by fatty acyl-ACP thioesterase A: 120661167, 120667477, 120695788.
- Acetyl-CoA <=> Malonyl-CoA. Malonyl-CoA <=> Acetyl-CoA + CO2 (R00233, EC 4.1.1.9). Catalysed by malonyl-CoA decarboxylase: 120660589, 120678835.
- Malonyl-CoA <=> Very-long-chain 3-oxoacyl-CoA. Very-long-chain acyl-CoA + Malonyl-CoA <=> Very-long-chain 3-oxoacyl-CoA + CO2 + CoA (R10825, EC 2.3.1.199). Catalysed by 3-ketoacyl-CoA synthase: 120639845, 120639952, 120639959, 120639961, 120640851, 120644779, 120646042, 120646673, 120646830, 120647103, 120647219, 120650805, 120651047, 120651331, 120652193, 120652194, 120653998, 120655049, 120657141, 120657578, 120660456, 120661285, 120661286, 120664558, 120664602, 120668553, 120668644, 120669927, 120670571, 120671066, 120671573, 120676417, 120677424, 120681098, 120684526, 120684654, 120685636, 120686062, 120686461, 120687665, 120690912, 120691140, 120691235, 120691833, 120692281, 120693140, 120693551, 120697766, 120697802, 120703828, 120704661, 120704664, 120704665, 120704668, 120707081, 120707082, 120707095, 120709836.
- Acetoacetyl-CoA <=> (S)-3-Hydroxybutanoyl-CoA. (S)-3-Hydroxybutanoyl-CoA + NADP+ <=> Acetoacetyl-CoA + NADPH + H+ (R01976, EC 1.1.1.157). Catalysed by 3-hydroxybutyryl-CoA dehydrogenase: 120672114, 120708347.
- beta-Sitosterol <=> Stigmasterol. beta-Sitosterol + NADPH + H+ + Oxygen <=> Stigmasterol + NADP+ + 2 H2O (R07489, EC 1.14.19.41). Catalysed by sterol 22-desaturase: 120676345, 120705614.
- Episterol <=> 5,7,24(28)-Ergostatrienol. Episterol + 2 Ferrocytochrome b5 + Oxygen + 2 H+ <=> 5,7,24(28)-Ergostatrienol + 2 Ferricytochrome b5 + 2 H2O (R07505). Catalysed by Delta7-sterol 5-desaturase: 120672692, 120706090.
- 24-Methylenecholesterol <=> 24-epi-Campesterol. 24-Methylenecholesterol + NADPH + H+ <=> 24-epi-Campesterol + NADP+ (R11096, EC 1.3.1.-). Catalysed by Delta24-sterol reductase: 120650728, 120650753, 120657707, 120657708, 120668926, 120704572.
- 24-epi-Campesterol <=> Brassicasterol. 24-epi-Campesterol + NADPH + H+ + Oxygen <=> Brassicasterol + NADP+ + 2 H2O (R11097, EC 1.14.19.41). Catalysed by sterol 22-desaturase: 120676345, 120705614.
- Carnosine <=> beta-Alanyl-N(pi)-methyl-L-histidine. S-Adenosyl-L-methionine + Carnosine <=> S-Adenosyl-L-homocysteine + beta-Alanyl-N(pi)-methyl-L-histidine (R02144, EC 2.1.1.22). Catalysed by carnosine N-methyltransferase: 120664961, 120666238, 120698155, 120699519.
- Methylmalonate <=> (R)-Methylmalonyl-CoA. Methylmalonate + CoA + ATP <=> (R)-Methylmalonyl-CoA + AMP + Diphosphate (R03383, EC 6.2.1.-). Catalysed by malonyl-CoA/methylmalonyl-CoA synthetase: 120673087, 120708126.
- Propanoyl-CoA <=> 2-Methylacetoacetyl-CoA. Propanoyl-CoA + Acetyl-CoA <=> CoA + 2-Methylacetoacetyl-CoA (R00927, EC 2.3.1.16). Catalysed by acetyl-CoA acyltransferase 1: 120646600, 120650871, 120657619, 120691124.
- Propanoyl-CoA <=> Enzyme N6-(S-propyldihydrolipoyl)lysine. Propanoyl-CoA + Enzyme N6-(dihydrolipoyl)lysine <=> CoA + Enzyme N6-(S-propyldihydrolipoyl)lysine (R10998, EC 2.3.1.168). Catalysed by 2-oxoisovalerate dehydrogenase E2 component (dihydrolipoyl transacylase): 120673405, 120706735.
- 2,5-Dichloro-4-oxohex-2-enedioate <=> 2,5-Dichloro-carboxymethylenebut-2-en-4-olide. 2,5-Dichloro-carboxymethylenebut-2-en-4-olide + H2O <=> 2,5-Dichloro-4-oxohex-2-enedioate (R06835, EC 3.1.1.45). Catalysed by carboxymethylenebutenolidase: 120655445, 120665385, 120698595, 120707097.
- L-Glutamate <=> L-Glutamine. L-Glutamine + H2O <=> L-Glutamate + Ammonia (R00256, EC 6.3.5.5). Catalysed by carbamoyl-phosphate synthase large subunit: 120676624, 120709600; carbamoyl-phosphate synthase small subunit: 120649728, 120656973.
- 2-Oxoglutaramate <=> 2-Oxoglutarate. 2-Oxoglutaramate + H2O <=> 2-Oxoglutarate + Ammonia (R00269, EC 3.5.1.3). Catalysed by omega-amidase: 120691224, 120702954.
- 2-Oxoglutarate <=> L-Glutamate. 2 L-Glutamate + NAD+ <=> L-Glutamine + 2-Oxoglutarate + NADH + H+ (R00093, EC 1.4.1.14). Catalysed by glutamate synthase (NADH): 120664696, 120675270, 120697894, 120707627.
- L-Glutamate <=> (S)-1-Pyrroline-5-carboxylate. (S)-1-Pyrroline-5-carboxylate + NAD+ + 2 H2O <=> L-Glutamate + NADH + H+ (R00707, EC 1.2.1.88). Catalysed by 1-pyrroline-5-carboxylate dehydrogenase: 120667629, 120697999.
- 2-Oxoglutarate <=> L-Glutamate. L-Glutamate + NAD+ + H2O <=> 2-Oxoglutarate + Ammonia + NADH + H+ (R00243, EC 1.4.1.3). Catalysed by glutamate dehydrogenase (NAD(P)+): 120641403, 120649483, 120682035, 120688277.
- Glyoxylate <=> Glycolate. Glycolate + NADP+ <=> Glyoxylate + NADPH + H+ (R00465, EC 1.1.1.79). Catalysed by glyoxylate/hydroxypyruvate reductase: 120639573, 120639574, 120639580, 120639581, 120682366, 120683197, 120683218, 120683219, 120711565; glyoxylate/succinic semialdehyde reductase: 120656108, 120675901, 120705234, 120709884.
- (4R)-4-Hydroxy-2-oxoglutarate <=> L-erythro-4-Hydroxyglutamate. L-erythro-4-Hydroxyglutamate + 2-Oxoglutarate <=> (4R)-4-Hydroxy-2-oxoglutarate + L-Glutamate (R05052, EC 2.6.1.1). Catalysed by aspartate aminotransferase, chloroplastic: 120645105, 120657491; aspartate aminotransferase, cytoplasmic: 120672328, 120708120; aspartate aminotransferase, mitochondrial: 120655211, 120695260.
- L-erythro-4-Hydroxyglutamate <=> L-1-Pyrroline-3-hydroxy-5-carboxylate. L-1-Pyrroline-3-hydroxy-5-carboxylate + NAD+ + 2 H2O <=> L-erythro-4-Hydroxyglutamate + NADH + H+ (R04444, EC 1.2.1.88). Catalysed by 1-pyrroline-5-carboxylate dehydrogenase: 120667629, 120697999.
- L-erythro-4-Hydroxyglutamate <=> L-1-Pyrroline-3-hydroxy-5-carboxylate. L-1-Pyrroline-3-hydroxy-5-carboxylate + NADP+ + 2 H2O <=> L-erythro-4-Hydroxyglutamate + NADPH + H+ (R04445, EC 1.2.1.88). Catalysed by 1-pyrroline-5-carboxylate dehydrogenase: 120667629, 120697999.
- L-erythro-4-Hydroxyglutamate <=> L-4-Hydroxyglutamate semialdehyde. L-erythro-4-Hydroxyglutamate + NADH + H+ <=> L-4-Hydroxyglutamate semialdehyde + NAD+ + H2O (R05051, EC 1.2.1.88). Catalysed by 1-pyrroline-5-carboxylate dehydrogenase: 120667629, 120697999.
- L-Serine + Glyoxylate <=> Glycine + Hydroxypyruvate. L-Serine + Pyruvate <=> Hydroxypyruvate + L-Alanine (R00585, EC 2.6.1.51). Catalysed by alanine-glyoxylate transaminase / serine-glyoxylate transaminase / serine-pyruvate transaminase: 120665799, 120699049.
- Pyridoxine <=> Pyridoxine phosphate. ATP + Pyridoxine <=> ADP + Pyridoxine phosphate (R01909, EC 2.7.1.35). Catalysed by pyridoxine kinase: 120666841, 120700037.
- Pyridoxine <=> Pyridoxine phosphate. Pyridoxine + Orthophosphate <=> Pyridoxine phosphate + H2O (R01911, EC 3.1.3.74). Catalysed by pyridoxal phosphate phosphatase PHOSPHO2: 120655146, 120672189, 120694657, 120707302.
- Glycine <=> L-Threonine. L-Threonine <=> Glycine + Acetaldehyde (R00751, EC 4.1.2.48). Catalysed by threonine aldolase: 120642477, 120642480, 120682202, 120683008.
- Hydrogen cyanide + L-Cysteine <=> 3-Cyano-L-alanine. L-Cysteine + Hydrogen cyanide <=> Hydrogen sulfide + 3-Cyano-L-alanine (R03524, EC 4.4.1.9). Catalysed by L-3-cyanoalanine synthase/ cysteine synthase: 120639762, 120682197.
- 3-Cyano-L-alanine <=> L-Aspartate. 3-Cyano-L-alanine + 2 H2O <=> L-Aspartate + Ammonia (R00486, EC 3.5.5.4). Catalysed by beta-cyano-L-alanine hydratase/nitrilase: 120656561, 120709983, 120709990, 120710000, 120710008, 120710018, 120710030.
- Acetate <=> Acetyl adenylate. ATP + Acetate <=> Diphosphate + Acetyl adenylate (R00316, EC 6.2.1.1). Catalysed by acetyl-CoA synthetase: 120640867, 120655903, 120681824, 120703305; acetate/butyrate---CoA ligase: 120652634, 120652635, 120691028.
- Acetyl adenylate <=> Acetyl-CoA. Acetyl adenylate + CoA <=> AMP + Acetyl-CoA (R00236, EC 6.2.1.1). Catalysed by acetyl-CoA synthetase: 120640867, 120655903, 120681824, 120703305; acetate/butyrate---CoA ligase: 120652634, 120652635, 120691028.
- Acetaldehyde <=> Acetate. Acetaldehyde + NAD+ + H2O <=> Acetate + NADH + H+ (R00710, EC 1.2.1.3). Catalysed by aldehyde dehydrogenase (NAD+): 120640655, 120641383, 120643849, 120656625, 120657119, 120669652, 120682871, 120685688, 120696860, 120703420, 120710971; aldehyde dehydrogenase family 7 member A1: 120660777, 120679927.
- (R)-Lactate <=> Methylglyoxal. (R)-Lactate <=> Methylglyoxal + H2O (R09796, EC 4.2.1.130). Catalysed by D-lactate dehydratase: 120642830.
- Pyruvate <=> (R)-Lactate. (R)-Lactate + 2 Ferricytochrome c <=> Pyruvate + 2 Ferrocytochrome c + 2 H+ (R00197, EC 1.1.2.4). Catalysed by D-lactate dehydrogenase (cytochrome): 120659398, 120662568.
- Acetyl phosphate <=> Acetate. Acetyl phosphate + H2O <=> Acetate + Orthophosphate (R00317, EC 3.6.1.7). Catalysed by acylphosphatase: 120669593, 120669594, 120704656.
- Pyruvate <=> Acetyl-CoA. Pyruvate + CoA + NAD+ <=> Acetyl-CoA + CO2 + NADH + H+ (R00209, EC 1.2.1.104). Catalysed by pyruvate dehydrogenase E1 component subunit alpha: 120641221, 120649221, 120657189, 120670267, 120689596, 120702995; pyruvate dehydrogenase E1 component subunit beta: 120650254, 120661193, 120666960, 120678831, 120683494, 120693032, 120700153, 120713011; dihydrolipoyl dehydrogenase: 120667258, 120667284, 120673181, 120674237, 120697498, 120697513, 120706801, 120706830; pyruvate dehydrogenase E2 component (dihydrolipoyllysine-residue acetyltransferase): 120649378, 120654370, 120660624, 120663749, 120666495, 120677768, 120679143, 120690884, 120696875, 120712422.
- Pyruvate <=> (S)-Lactate. (S)-Lactate + NAD+ <=> Pyruvate + NADH + H+ (R00703, EC 1.1.1.27). Catalysed by L-lactate dehydrogenase: 120639296, 120654371, 120654372, 120667271, 120668261.
- Pyruvate <=> L-Cysteine. L-Cysteine + H2O <=> Hydrogen sulfide + Pyruvate + Ammonia (R00782, EC 4.4.1.13, 4.4.1.28). Catalysed by cysteine-S-conjugate beta-lyase: 120670605, 120702783; L-cysteine desulfhydrase: 120672988, 120676860, 120706618, 120706619.

Name of this pathway: Metabolic pathways - Panicum virgatum (switchgrass)
KEGG pathway pvir01100
